universe_bacteria (cdanielmachado/carveme): Carbohydrates and related molecules
Organism: an organism or community that the file does not name
28 reactions.
The model file names no subsystems; reactions are grouped by the subsystem or pathway that their identifiers have in BiGG, VMH, KEGG or MetaCyc, so a group may be only a fragment of its pathway.

- Starch -> Dextrin in the extracellular space. Alpha amylase (EC 3.2.1.1), no gene assigned.
- H2O + Nicotinamide adenine dinucleotide + Propanal -> 2 H+ + Nicotinamide adenine dinucleotide - reduced + Propionate (n-C3:0) in the cytosol. Aldehyde dehydrogenase  propanal  NAD, no gene assigned.
- Aminoacetaldehyde C2H5NO + H2O + Nicotinamide adenine dinucleotide -> Glycine + 2 H+ + Nicotinamide adenine dinucleotide - reduced in the cytosol. Aldehyde dehydrogenase  aminoacetaldehyde  NAD, no gene assigned.
- H2O + S Methylmalonate semialdehyde + Nicotinamide adenine dinucleotide -> 2 H+ + Methylmalonate + Nicotinamide adenine dinucleotide - reduced in the cytosol. Aldehyde dehydrogenase  methylmalonate semialdehyde  NAD, no gene assigned.
- H2O + Nicotinamide adenine dinucleotide + Pentanal -> 2 H+ + Nicotinamide adenine dinucleotide - reduced + Pentanoate in the cytosol. Aldehyde dehydrogenase  pentanal  NAD (EC 1.2.1.19, 1.2.1.24, 1.2.1.3), no gene assigned.
- H2O + Hexanal + Nicotinamide adenine dinucleotide -> 2 H+ + Hexanoate (n-C6:0) + Nicotinamide adenine dinucleotide - reduced in the cytosol. Aldehyde dehydrogenase  hexanal  NAD (EC 1.2.1.3, 1.2.1.36, 1.2.1.48, 1.2.1.5), no gene assigned.
- L-Arabinose + H+ + Nicotinamide adenine dinucleotide phosphate - reduced <-> L Arabinitol + Nicotinamide adenine dinucleotide phosphate in the cytosol. Arabinose reductase (EC 1.1.1.2, 1.1.1.21), no gene assigned.
- Cellobiose + H2O -> 2 D-Glucose in the extracellular space. Beta glucosidase  cellobiose (EC 3.2.1.21, 3.2.1.74), no gene assigned.
- H2O + Alpha Methyl D glucoside -> D-Glucose + Methanol in the extracellular space. Beta glucosidase  methyl alpha D glucoside (EC 3.2.1.21), no gene assigned.
- H2O + Beta Methylglucoside -> D-Glucose + Methanol in the extracellular space. Beta glucosidase (EC 3.2.1.21), no gene assigned.
- Formamide + H2O -> Formate + Ammonium in the cytosol. FORAMD (EC 3.5.1.49), no gene assigned.
- D Galactarate -> 5 Dehydro 4 deoxy D glucarate + H2O in the cytosol. Galactarate dehydratase (EC 4.2.1.42), no gene assigned.
- 5 Dehydro 4 deoxy D glucarate + H+ -> 2 5 Dioxopentanoate + CO2 + H2O in the cytosol. 5 dehydro 4 deoxyglucarate dehydratase, no gene assigned.
- 5 Dehydro 4 deoxy D glucarate -> 2 Hydroxy 3 oxopropanoate + Pyruvate in the cytosol. 5 dehydro 4 deoxyglucarate aldolase (EC 4.1.2.20), no gene assigned.
- (R)-Glycerate + Nicotinamide adenine dinucleotide <-> 2 Hydroxy 3 oxopropanoate + H+ + Nicotinamide adenine dinucleotide - reduced in the cytosol. 2 hydroxy 3 oxopropionate reductase  NAD (EC 1.1.1.60), no gene assigned.
- D-Glucarate -> 5 Dehydro 4 deoxy D glucarate + H2O in the cytosol. Glucarate dehydratase (EC 4.2.1.40), no gene assigned.
- 2 Glyoxylate + H+ -> 2 Hydroxy 3 oxopropanoate + CO2 in the cytosol. Glyoxalate carboligase (EC 4.1.1.47), no gene assigned.
- ATP + D Gluconate <-> 6-Phospho-D-gluconate + ADP + H+ in the cytosol. Gluconokinase (EC 2.7.1.12), no gene assigned.
- 2-Inosose + ATP -> ADP + Dihydroxyacetone phosphate + 2 H+ + Malonate semialdehyde in the cytosol. Inositol catabolic reactions  lumped, no gene assigned.
- Sucrose <-> Palatinose in the cytosol. Isomaltulose synthase (EC 5.4.99.11), no gene assigned.
- Alpha L Arabinan + 3 H2O -> 3 L-Arabinose in the extracellular space. Alpha N arabinofuranosidase, no gene assigned.
- 2-Methylcitrate <-> Methylisocitrate in the cytosol. Methyl cis aconitase, no gene assigned.
- Dextrin + 2 H2O -> 2 D-Glucose in the cytosol. Maltodextrin glucosidase  dextrin, no gene assigned.
- Beta D glucose 6 phosphate <-> Beta D Glucose 1 phosphate in the cytosol. B phosphoglucomutase (EC 5.4.2.6), no gene assigned.
- H2O + Salicin 6-phosphate -> 2 Hydroxymethyl phenol + D-Glucose 6-phosphate in the cytosol. Salicin 6 phosphate glucohydrolase (EC 3.2.1.86), no gene assigned.
- Flavin adenine dinucleotide oxidized + D-Sorbitol + 2 H+ <-> Flavin adenine dinucleotide reduced + L Sorbose C6H12O6 in the cytosol. D sorbitol dehydrogenase (EC 1.1.99.21), no gene assigned.
- Flavin adenine dinucleotide reduced [cytosol] + 2 H+ [extracellular space] + Menaquinone 7 [cytosol] -> Flavin adenine dinucleotide oxidized [cytosol] + 2 H+ [cytosol] + Menaquinol 7 [cytosol]. Succinate dehydrogenase, no gene assigned.
- H+ + L-tartrate -> CO2 + (R)-Glycerate in the cytosol. Tartrate decarboxylase (EC 4.1.1.73), no gene assigned.